AGORA2 Escherichia coli KTE185: Alanine and aspartate metabolism
Organism: Escherichia coli KTE185
12 reactions and 19 genes.

1. Alanine Racemase (ALAR), EC 5.1.1.1
   L-alanine ⇌ D-alanine  (cytosol)
   Genes: 1181731.3.1710.peg or 1181731.3.4621.peg

2. D-alanine--D-alanine ligase (EC 6.3.2.4) (ALAALA)
   2 D-alanine + ATP → ADP + D-Alanyl-D-alanine + proton + hydrogenphosphate  (cytosol)

3. D-Amino acid dehydrogenase (DAAD), EC 1.4.99.1
   D-alanine + Flavin adenine dinucleotide oxidized + Water → Flavin adenine dinucleotide reduced + Ammonium + Pyruvate  (cytosol)
   Genes: A13G_RS15790 or WP_001266908.1

4. N-Acetyl-L-Aspartate Amidohydrolase (NACASPAH), EC 3.5.1.15
   N-acetyl-L-aspartate(2-) + Water → Acetate + L-aspartate  (cytosol)
   Genes: A13G_RS13460

5. Argininosuccinate Synthase (ARGSS), EC 6.3.4.5
   L-aspartate + ATP + L-citrulline → AMP + N(omega)-(L-Arginino)succinate + proton + Diphosphate  (cytosol)
   Genes: 1181731.3.3895_23.peg

6. Argininosuccinate Lyase (ARGSL), EC 4.3.2.1
   N(omega)-(L-Arginino)succinate ⇌ L-arginine + Fumarate  (cytosol)
   Genes: 1181731.3.1599_25.peg or 1181731.3.4716_26.peg

7. Asparagine Synthase (Glutamine-Hydrolysing) (ASNS1), EC 6.3.5.4
   L-aspartate + ATP + L-glutamine + Water → AMP + L-asparagine + L-glutamate + proton + Diphosphate  (cytosol)
   Genes: 1181731.3.987_11.peg

8. L Aspartate ammonia ligase ADP forming (ASPNH4L)
   L-aspartate + ATP + Ammonium ⇌ ADP + L-asparagine + proton + hydrogenphosphate  (cytosol)
   Genes: A13G_RS06505

9. L-Asparagine Amidohydrolase / Cyanoamino Acid Metabolism / Nitrogen Metabolism Ec:3.5.1.1 Ec:3.5.1.38 (r0127)
   L-asparagine + Water → L-aspartate + Ammonium  (cytosol)
   Genes: 1181731.3.2213_16.peg or 1181731.3.3528_15.peg

10. asparagine synthetase (ASNS2), EC 6.3.1.1
   L-aspartate + ATP + Ammonium → AMP + L-asparagine + proton + Diphosphate  (cytosol)
   Genes: 1181731.3.4954.peg

11. L-aspartase (ASPT), EC 4.3.1.1
   L-aspartate → Fumarate + Ammonium  (cytosol)
   Genes: WP_000069437.1 or A13G_RS23390

12. Aspartate Transaminase (ASPTA), EC 2.6.1.1
   2-Oxoglutarate + L-aspartate ⇌ L-glutamate + Oxaloacetate  (cytosol)
   Genes: 1181731.3.1283.peg or 1181731.3.1381.peg or 1181731.3.297.peg or 1181731.3.3215.peg